One subsystem of Path2Models BMID000000142034, a genome-scale metabolic model of Pseudomonas putida (strain W619): 3 reactions and 2 genes.
The model assigns no subsystems; reactions are grouped by the KEGG pathway of their KEGG reaction, so a group may be only a fragment of its pathway. Arrows are two-way because the pipeline did not curate directions.

- H2O + 2-hydroxylamino-4,6-dinitrotoluene + 2 NAD(+) <-> 2 H(+) + 2 NADH(2-) + 2,4,6-trinitrotoluene in the intracellular. R08042 (EC 1.-.-.-), encoded by PputW619_2697 or PputW619_3066.
- 2 H(+) + 2 NADH(2-) + 2,4,6-trinitrotoluene <-> 4-hydroxylamino-2,6-dinitrotoluene + H2O + 2 NAD(+) in the intracellular. R08017 (EC 1.-.-.-), encoded by PputW619_2697 or PputW619_3066.
- 2 H(+) + 2,4,6-trinitrotoluene + 2 NADPH <-> 4-hydroxylamino-2,6-dinitrotoluene + H2O + 2 NADP(+) in the intracellular. R08014 (EC 1.-.-.-, 1.7.1.-), encoded by PputW619_2697 or PputW619_3066.

Subsystem: Nitrotoluene degradation